Reactions with no subsystem in Lactiplantibacillus plantarum (part 1 of 2)
Subsystem of Lactobacillus plantarum strain Nizo2259 (Tjmoutinho/Lactobacillus), a genome-scale metabolic model of Lactiplantibacillus plantarum. It holds 285 reactions and 251 genes.

1. N-Acyl-L-aspartate amidohydrolase (rxn00390_c), EC 3.5.1.15
   H2O + N-Acyl-L-aspartate ⇌ L-Aspartate + Carboxylic acid  (cytosol)
   Genes: 1590_._234_._peg_._1356

2. aminopeptidase (rxn12637_c), EC 3.4.13.18
   H2O + gly-asp-L ⇌ Glycine + L-Aspartate  (cytosol)
   Genes: 1590_._234_._peg_._2279 or 1590_._234_._peg_._562

3. Gly-Phe aminopeptidase (rxn12846_c), EC 3.4.11.2
   H2O + Gly-Phe ⇌ Glycine + L-Phenylalanine  (cytosol)
   Genes: 1590_._234_._peg_._2279 or 1590_._234_._peg_._562

4. aminopeptidase (rxn12641_c), EC 3.4.13.18
   H2O + L-alanylglycine ⇌ Glycine + L-Alanine  (cytosol)
   Genes: 1590_._234_._peg_._2279 or 1590_._234_._peg_._562

5. Gly-Try aminopeptidase (rxn12847_c), EC 3.4.11.2
   H2O + Gly-Tyr ⇌ Glycine + L-Tyrosine  (cytosol)
   Genes: 1590_._234_._peg_._2279 or 1590_._234_._peg_._562

6. aminopeptidase (rxn12646_c), EC 3.4.13.18
   H2O + Gly-Gln ⇌ Glycine + L-Glutamine  (cytosol)
   Genes: 1590_._234_._peg_._2279 or 1590_._234_._peg_._562

7. Gly-Cys aminopeptidase (rxn12844_c), EC 3.4.11.2
   H2O + Gly-Cys ⇌ Glycine + L-Cysteine  (cytosol)
   Genes: 1590_._234_._peg_._2279 or 1590_._234_._peg_._562

8. methionyl aminopeptidase (rxn12634_c)
   H2O + gly-glu-L ⇌ L-Glutamate + Glycine  (cytosol)
   Genes: 1590_._234_._peg_._2279 or 1590_._234_._peg_._562

9. 10-Formyltetrahydrofolate:L-glutamate ligase (ADP-forming) (rxn01210_c), EC 6.3.2.12, 6.3.2.17
   ATP + L-Glutamate + 10-Formyltetrahydrofolate → ADP + Phosphate + H+ + 10-Formyl-THF-L-glutamate  (cytosol)
   Genes: (1590_._234_._peg_._1172 or 1590_._234_._peg_._2497) and (1590_._234_._peg_._1172 or 1590_._234_._peg_._2497)

10. methionyl aminopeptidase (rxn12640_c)
   H2O + ala-L-glu-L ⇌ L-Glutamate + L-Alanine  (cytosol)
   Genes: 1590_._234_._peg_._2279 or 1590_._234_._peg_._562

11. 4-Hydroxy-L-glutamate:2-oxoglutarate aminotransferase (rxn02339_c), EC 2.6.1.23
   2-Oxoglutarate + 4-Hydroxy-L-glutamate ⇌ L-Glutamate + 4-Hydroxy-2-oxoglutarate  (cytosol)
   Genes: 1590_._234_._peg_._1412 or 1590_._234_._peg_._1413 or 1590_._234_._peg_._2015 or 1590_._234_._peg_._2974 or 1590_._234_._peg_._2976 or 1590_._234_._peg_._3320 or 1590_._234_._peg_._388

12. ATP:L-glutamate 1-phosphotransferase (rxn00181_c), EC 2.7.2.13
   ATP + L-Glutamate + H+ ⇌ ADP + L-Glutamyl 1-phosphate  (cytosol)
   Genes: 1590_._234_._peg_._1941

13. GramPositiveBiomass auto biomass (bio1)
   41.2914 ATP + 0.00793966 NAD + 0.00793966 NADP + 0.00793966 CoA + 0.00793966 FAD + 0.00793966 Pyridoxal phosphate + 0.00793966 S-Adenosyl-L-methionine + 0.261005 L-Glutamate + 0.00793966 Heme + 0.00793966 Mn2+ + 0.409331 Glycine + 0.00793966 Zn2+ + 0.267561 L-Alanine + 0.0424026 GTP + 0.323695 L-Lysine + 0.148326 L-Aspartate + 0.00793966 GSH + 0.00793966 Sulfate + 0.193398 L-Arginine + 0.0261242 CTP + 0.261005 L-Glutamine + 0.216753 L-Serine + 0.00793966 TPP + 0.00793966 Cu2+ + 0.113498 L-Methionine + 0.0282247 UTP + 0.00793966 Ca2+ + 0.0544956 L-Tryptophan + 0.176189 L-Phenylalanine + 41.257 H+ + 0.11104 L-Tyrosine + 0.056954 L-Cysteine + 0.00793966 Tetrahydrofolate + 0.00793966 Cl- + 0.34746 L-Leucine + 0.0149747 dATP + 0.00793966 Putrescine + 0.0819482 L-Histidine + 0.161028 L-Proline + 0.148326 L-Asparagine + 0.00793966 Co2+ + 0.307716 L-Valine + 0.186842 L-Threonine + 0.00793966 Calomide + 0.00793966 10-Formyltetrahydrofolate + 0.00793966 K+ + 0.00793966 Riboflavin + 0.0119002 dGTP + 0.00793966 Mg + 0.00793966 Spermidine + 0.270429 L-Isoleucine + 0.00793966 5-Methyltetrahydrofolate + 0.0119002 dCTP + 0.0149747 TTP + 0.00793966 Siroheme + 0.00180606 Bactoprenyl diphosphate + 0.00793966 Fe2+ + 0.00793966 fe3 + 0.00180606 tcam + 0.00793966 ACP + 0.00793966 2-Demethylmenaquinone 8 + 0.00793966 Menaquinone 8 + 0.00858713 phosphatidylethanolamine dioctadecanoyl + 0.00858713 Phosphatidylglycerol dioctadecanoyl + 0.00793966 Ubiquinone-8 + 0.00180606 Peptidoglycan polymer (n subunits) + 0.00180606 glycerol teichoic acid (n=45), linked, unsubstituted + 0.00180606 glycerol teichoic acid (n=45), linked, D-ala substituted + 0.00180606 glycerol teichoic acid (n=45), linked, glucose substituted + 0.00858713 Diisoheptadecanoylphosphatidylethanolamine + 0.00858713 Dianteisoheptadecanoylphosphatidylethanolamine + 0.00858713 Diisoheptadecanoylphosphatidylglycerol + 0.00858713 Dianteisoheptadecanoylphosphatidylglycerol + 0.00180606 Stearoyllipoteichoic acid (n=24), linked, unsubstituted + 0.00180606 Isoheptadecanoyllipoteichoic acid (n=24), linked, unsubstituted + 0.00180606 Anteisoheptadecanoyllipoteichoic acid (n=24), linked, unsubstituted + 0.00180606 Stearoyllipoteichoic acid (n=24), linked, glucose substituted + 0.00180606 Isoheptadecanoyllipoteichoic acid (n=24), linked, glucose substituted + 0.00180606 Anteisoheptadecanoyllipoteichoic acid (n=24), linked, glucose substituted + 0.00180606 Stearoyllipoteichoic acid (n=24), linked, N-acetyl-D-glucosamine + 0.00180606 Isoheptadecanoyllipoteichoic acid (n=24), linked, N-acetyl-D-glucosamine + 0.00180606 Anteisoheptadecanoyllipoteichoic acid (n=24), linked, N-acetyl-D-glucosamine + 0.00180606 Stearoyllipoteichoic acid (n=24), linked, D-alanine substituted + 0.00180606 Isoheptadecanoyllipoteichoic acid (n=24), linked, D-alanine substituted + 0.00180606 Anteisoheptadecanoyllipoteichoic acid (n=24), linked, D-alanine substituted + 0.00858713 Stearoylcardiolipin (B. subtilis) + 0.00858713 Isoheptadecanoylcardiolipin (B. subtilis) + 0.00858713 Anteisoheptadecanoylcardiolipin (B. subtilis) + Protein biosynthesis + DNA replication + RNA transcription → 45.354 H2O + 41.257 ADP + 41.2491 Phosphate + 0.184896 PPi + 0.00793966 Dimethylbenzimidazole + 0.00793966 Cobinamide + Biomass + 0.00793966 apo-ACP + 0.00722423 Peptidoglycan polymer (n-1 subunits)  (cytosol)

14. Teichoic acid (glucose substituted) export (rxn10195_c), EC 3.6.3.40
   Prenol-45n teichoic acid-glucose substituted + Peptidoglycan polymer (n-1 subunits) ⇌ H+ + Undecaprenylphosphate + glycerol teichoic acid (n=45), linked, glucose substituted  (cytosol)
   Genes: 1590_._234_._peg_._3166 and 1590_._234_._peg_._3167

15. Teichoic acid (unsubstituted) export (rxn10194_c), EC 3.6.3.40
   Prenol-45n teichoic acid + Peptidoglycan polymer (n-1 subunits) ⇌ H+ + Undecaprenylphosphate + glycerol teichoic acid (n=45), linked, unsubstituted  (cytosol)
   Genes: 1590_._234_._peg_._3166 and 1590_._234_._peg_._3167

16. Teichoic acid (D-alanine substituted) export (rxn10196_c), EC 3.6.3.40
   Prenol-45n teichoic acid-alanine substituted + Peptidoglycan polymer (n-1 subunits) ⇌ H+ + Undecaprenylphosphate + glycerol teichoic acid (n=45), linked, D-ala substituted  (cytosol)
   Genes: 1590_._234_._peg_._3166 and 1590_._234_._peg_._3167

17. Peptidoglycan subunit synthesis (rxn10199_c)
   Undecaprenyl-diphospho-N-acetylmuramoyl--N-acetylglucosamine-L-ala-D-glu-meso-2-6-diaminopimeloyl-D-ala-D-ala + Peptidoglycan polymer (n-1 subunits) ⇌ Bactoprenyl diphosphate + Peptidoglycan polymer (n subunits)  (cytosol)
   Genes: 1590_._234_._peg_._2979 or 1590_._234_._peg_._376

18. methionyl aminopeptidase (rxn12644_c)
   H2O + ala-L-Thr-L ⇌ L-Alanine + L-Threonine  (cytosol)
   Genes: 1590_._234_._peg_._2279 or 1590_._234_._peg_._562

19. aminopeptidase (rxn12639_c), EC 3.4.13.18
   H2O + Ala-Gln ⇌ L-Alanine + L-Glutamine  (cytosol)
   Genes: 1590_._234_._peg_._2279 or 1590_._234_._peg_._562

20. aminopeptidase (rxn12633_c), EC 3.4.13.18
   H2O + ala-L-asp-L ⇌ L-Alanine + L-Aspartate  (cytosol)
   Genes: 1590_._234_._peg_._2279 or 1590_._234_._peg_._562

21. aminopeptidase (rxn12642_c), EC 3.4.13.18
   H2O + Ala-His ⇌ L-Alanine + L-Histidine  (cytosol)
   Genes: 1590_._234_._peg_._2279 or 1590_._234_._peg_._562

22. methionyl aminopeptidase (rxn12636_c)
   H2O + H+ + met-L-ala-L ⇌ L-Alanine + L-Methionine  (cytosol)
   Genes: 1590_._234_._peg_._2279 or 1590_._234_._peg_._562

23. aminopeptidase (rxn12635_c), EC 3.4.13.18
   H2O + Gly-Met ⇌ Glycine + L-Methionine  (cytosol)
   Genes: 1590_._234_._peg_._2279 or 1590_._234_._peg_._562

24. Gly-Leu aminopeptidase (rxn12845_c), EC 3.4.11.2
   H2O + Gly-Leu ⇌ Glycine + L-Leucine  (cytosol)
   Genes: 1590_._234_._peg_._2279 or 1590_._234_._peg_._562

25. Glycodeoxycholate amidohydrolase (rxn03094_c), EC 3.5.1.24
   H2O + Glycodeoxycholate ⇌ Glycine + Deoxycholate  (cytosol)
   Genes: 1590_._234_._peg_._176

26. methionyl aminopeptidase (rxn12645_c)
   H2O + gly-asn-L ⇌ Glycine + L-Asparagine  (cytosol)
   Genes: 1590_._234_._peg_._2279 or 1590_._234_._peg_._562

27. Taurodeoxycholate amidohydrolase (rxn03095_c), EC 3.5.1.24
   H2O + Taurodeoxycholate ⇌ Taurine + Deoxycholate  (cytosol)
   Genes: 1590_._234_._peg_._176

28. L-Histidinol:NAD+ oxidoreductase (rxn00859_c), EC 1.1.1.23
   H2O + 2 NAD + L-Histidinol ⇌ 2 NADH + 3 H+ + L-Histidine  (cytosol)
   Genes: 1590_._234_._peg_._1310

29. thiazole phosphate synthesis (rxn09310_c)
   ATP + L-Tyrosine + L-Cysteine + 1-deoxy-D-xylulose5-phosphate → H2O + CO2 + PPi + AMP + L-Alanine + 2 H+ + 4-Methyl-5--2-phosphoethyl-thiazole + 4-Hydroxy-benzylalcohol  (cytosol)
   Genes: 1590_._234_._peg_._742

30. O-Succinyl-L-homoserine succinate-lyase (adding cysteine) (rxn01816_c), EC 2.5.1.48
   Succinate + H+ + Cystathionine ⇌ L-Cysteine + O-Succinyl-L-homoserine  (cytosol)
   Genes: 1590_._234_._peg_._1374

31. O-Acylcarnitine acylhydrolase (rxn06062_c), EC 3.1.1.28
   H2O + O-Acylcarnitine ⇌ Carboxylic acid + H+ + Carnitine  (cytosol)
   Genes: 1590_._234_._peg_._705

32. rxn07056 (rxn07056_c), EC 3.5.1.1, 3.5.1.12, 3.5.1.19
   H2O + Amide ⇌ NH3 + Carboxylic acid  (cytosol)
   Genes: 1590_._234_._peg_._1321 or 1590_._234_._peg_._2443 or 1590_._234_._peg_._619 or 1590_._234_._peg_._990

33. palmitoyl-lipoteichoic acid synthesis (n=24), linked, glucose substituted (rxn10298_c), EC 2.4.1.52
   24 UDP-glucose + Palmitoyllipoteichoic acid (n=24), linked, unsubstituted ⇌ 24 UDP + Palmitoyllipoteichoic acid (n=24), linked, glucose substituted  (cytosol)
   Genes: 1590_._234_._peg_._2893 or 1590_._234_._peg_._2898 or 1590_._234_._peg_._2899 or 1590_._234_._peg_._2901

34. [Acyl-carrier-protein] acetyltransferase (rxn05457_c)
   CoA + Myristoyl-ACP ⇌ Myristoyl-CoA + ACP  (cytosol)
   Genes: 1590_._234_._peg_._1067

35. stearyl-ACP:[acyl-carrier-protein] transferase (rxn05459_c), EC 2.3.1.3
   CoA + H+ + Octodecanoyl-ACP ⇌ strcoa + ACP  (cytosol)
   Genes: 1590_._234_._peg_._1067

36. 13-methyl-tetra-decanoyl-ACP:[acyl-carrier-protein] transferase (rxn05453_c), EC 2.3.1.0
   CoA + 2 H+ + 13-methyl-tetra-decanoyl-ACP ⇌ fa3coa + ACP  (cytosol)
   Genes: 1590_._234_._peg_._1067

37. 2-methylbutanoyl-CoA:[acyl-carrier-protein] transferase (rxn05358_c), EC 2.3.1.0
   2-Methylbutyryl-CoA + ACP ⇌ CoA + H+ + 2-methylbutyryl-ACP  (cytosol)
   Genes: 1590_._234_._peg_._1067

38. 4-methyl-3-oxo-hexanoyl-ACP:malonyl-[acyl-carrier-protein] C-acyltransferase (decarboxylating) (rxn05359_c), EC 2.3.1.0
   Malonyl-acyl-carrierprotein- + 2-methylbutyryl-ACP → CO2 + ACP + 4-methyl-3-oxo-hexanoyl-ACP  (cytosol)
   Genes: (1590_._234_._peg_._1065 or 1590_._234_._peg_._1757) and 1590_._234_._peg_._1069

39. 2-methylpropionyl-CoA:[acyl-carrier-protein] transferase (rxn05408_c), EC 2.3.1.0
   Isobutyryl-CoA + ACP ⇌ CoA + H+ + isobutyryl-ACP  (cytosol)
   Genes: 1590_._234_._peg_._1067

40. 2-methylpropionyl-ACP:malonyl-[acyl-carrier-protein] C-acyltransferase (decarboxylating) (rxn05409_c), EC 2.3.1.0
   Malonyl-acyl-carrierprotein- + isobutyryl-ACP → CO2 + ACP + 4-methyl-3-oxo-pentanoyl-ACP  (cytosol)
   Genes: (1590_._234_._peg_._1065 or 1590_._234_._peg_._1757) and 1590_._234_._peg_._1069

41. 14-methyl-hexa-decanoyl-ACP:[acyl-carrier-protein] transferase (rxn05452_c), EC 2.3.1.0
   CoA + 2 H+ + 14-methyl-hexa-decanoyl-ACP ⇌ fa12coa + ACP  (cytosol)
   Genes: 1590_._234_._peg_._1067

42. anteisoheptadecanoyl-1-acylglycerol-3-phosphate O-acyltransferase (rxn10215_c), EC 2.3.1.51
   fa12coa + 1-anteisoheptadecanoyl-sn-glycerol 3-phosphate → CoA + H+ + 1,2-dianteisoheptadecanoyl-sn-glycerol 3-phosphate  (cytosol)

43. anteisoheptadecanoyl-phosphatidate cytidylyltransferase (rxn10221_c), EC 2.7.7.41
   CTP + 1,2-dianteisoheptadecanoyl-sn-glycerol 3-phosphate ⇌ PPi + H+ + CDP-1,2-dianteisoheptadecanoylglycerol  (cytosol)
   Genes: 1590_._234_._peg_._134

44. anteisoheptadecanoyl-CDPdiacylglycerol:sn-glycerol-3-phosphate 3-phosphatidyltransferase (rxn10260_c), EC 2.7.8.5
   Glycerol-3-phosphate + CDP-1,2-dianteisoheptadecanoylglycerol ⇌ CMP + Dianteisoheptadecanoylphosphatidylglycerophosphate  (cytosol)
   Genes: 1590_._234_._peg_._1157

45. anteisoheptadecanoyl-Phosphatidylglycerophosphate phosphohydrolase (rxn10266_c), EC 3.1.3.27
   H2O + Dianteisoheptadecanoylphosphatidylglycerophosphate → Phosphate + H+ + Dianteisoheptadecanoylphosphatidylglycerol  (cytosol)

46. anteisoheptadecanoyl-cardiolipin synthase (rxn10338_c)
   2 Dianteisoheptadecanoylphosphatidylglycerol → Glycerol + Anteisoheptadecanoylcardiolipin (B. subtilis)  (cytosol)

47. Glycerophosphodiester phosphodiesterase (Glycerophosphoglycerol) (rxn08669_c), EC 3.1.4.46
   H2O + Glycerophosphoglycerol ⇌ H+ + Glycerol-3-phosphate + Glycerol  (cytosol)
   Genes: 1590_._234_._peg_._1331 or 1590_._234_._peg_._2916 or 1590_._234_._peg_._577

48. isopentadecanoyl-CDPdiacylglycerol:sn-glycerol-3-phosphate 3-phosphatidyltransferase (rxn10262_c), EC 2.7.8.5
   Glycerol-3-phosphate + CDP-1,2-diisopentadecanoylglycerol ⇌ CMP + Diisopentadecanoylphosphatidylglycerophosphate  (cytosol)
   Genes: 1590_._234_._peg_._1157

49. anteisopentadecanoyl-CDPdiacylglycerol:sn-glycerol-3-phosphate 3-phosphatidyltransferase (rxn10263_c), EC 2.7.8.5
   Glycerol-3-phosphate + CDP-1,2-dianteisopentadecanoylglycerol ⇌ CMP + Dianteisopentadecanoylphosphatidylglycerophosphate  (cytosol)
   Genes: 1590_._234_._peg_._1157

50. Phosphatidylglycerol synthase (n-C16:0) (rxn09111_c), EC 2.7.8.5
   Glycerol-3-phosphate + CDP-1,2-dihexadecanoylglycerol ⇌ CMP + Phosphatidylglycerophosphate dihexadecanoyl  (cytosol)
   Genes: 1590_._234_._peg_._1157

51. Phosphatidylglycerol synthase (n-C18:1) (rxn09114_c), EC 2.7.8.5
   Glycerol-3-phosphate + CDP-1,2-dioctadec-11-enoylglycerol ⇌ CMP + Phosphatidylglycerophosphate dioctadec-11-enoyl  (cytosol)
   Genes: 1590_._234_._peg_._1157

52. isohexadecanoyl-CDPdiacylglycerol:sn-glycerol-3-phosphate 3-phosphatidyltransferase (rxn10264_c), EC 2.7.8.5
   Glycerol-3-phosphate + CDP-1,2-diisohexadecanoylglycerol ⇌ CMP + Diisohexadecanoylphosphatidylglycerophosphate  (cytosol)
   Genes: 1590_._234_._peg_._1157

53. Phosphatidylglycerol synthase (n-C18:0) (rxn09113_c), EC 2.7.8.5
   Glycerol-3-phosphate + CDP-1,2-dioctadecanoylglycerol ⇌ CMP + Phosphatidylglycerophosphate dioctadecanoyl  (cytosol)
   Genes: 1590_._234_._peg_._1157

54. Phosphatidylglycerol synthase (n-C14:1) (rxn09110_c), EC 2.7.8.5
   Glycerol-3-phosphate + CDP-1,2-ditetradec-7-enoylglycerol ⇌ CMP + Phosphatidylglycerophosphate ditetradec-7-enoyl  (cytosol)
   Genes: 1590_._234_._peg_._1157

55. Phosphatidylglycerol synthase (n-C14:0) (rxn09109_c), EC 2.7.8.5
   Glycerol-3-phosphate + CDP-1,2-ditetradecanoylglycerol ⇌ CMP + Phosphatidylglycerophosphate ditetradecanoyl  (cytosol)
   Genes: 1590_._234_._peg_._1157

56. isoheptadecanoyl-CDPdiacylglycerol:sn-glycerol-3-phosphate 3-phosphatidyltransferase (rxn10259_c), EC 2.7.8.5
   Glycerol-3-phosphate + CDP-1,2-diisoheptadecanoylglycerol ⇌ CMP + Diisoheptadecanoylphosphatidylglycerophosphate  (cytosol)
   Genes: 1590_._234_._peg_._1157

57. isoheptadecanoyl-Phosphatidylglycerophosphate phosphohydrolase (rxn10265_c), EC 3.1.3.27
   H2O + Diisoheptadecanoylphosphatidylglycerophosphate → Phosphate + H+ + Diisoheptadecanoylphosphatidylglycerol  (cytosol)

58. isoheptadecanoyl-cardiolipin synthase (rxn10337_c)
   2 Diisoheptadecanoylphosphatidylglycerol → Glycerol + Isoheptadecanoylcardiolipin (B. subtilis)  (cytosol)

59. isotetradecanoyl-CDPdiacylglycerol:sn-glycerol-3-phosphate 3-phosphatidyltransferase (rxn10261_c), EC 2.7.8.5
   Glycerol-3-phosphate + CDP-1,2-diisotetradecanoylglycerol ⇌ CMP + Diisotetradecanoylphosphatidylglycerophosphate  (cytosol)
   Genes: 1590_._234_._peg_._1157

60. Phosphatidylglycerol synthase (n-C12:0) (rxn09108_c), EC 2.7.8.5
   Glycerol-3-phosphate + CDP-1,2-didodecanoylglycerol ⇌ CMP + Phosphatidylglycerophosphate didodecanoyl  (cytosol)
   Genes: 1590_._234_._peg_._1157

61. Phosphatidylglycerol synthase (n-C16:1) (rxn09112_c), EC 2.7.8.5
   Glycerol-3-phosphate + CDP-1,2-dihexadec-9-enoylglycerol ⇌ CMP + Phosphatidylglycerophosphate dihexadec-9-enoyl  (cytosol)
   Genes: 1590_._234_._peg_._1157

62. isoheptadecanoyl-glycerol-3-phosphate O-acyltransferase (rxn10205_c), EC 2.3.1.15
   Glycerol-3-phosphate + fa11coa → CoA + 1-isoheptadecanoyl-sn-glycerol 3-phosphate  (cytosol)

63. isoheptadecanoyl-1-acylglycerol-3-phosphate O-acyltransferase (rxn10214_c), EC 2.3.1.51
   fa11coa + 1-isoheptadecanoyl-sn-glycerol 3-phosphate → CoA + H+ + 1,2-diisoheptadecanoyl-sn-glycerol 3-phosphate  (cytosol)

64. isoheptadecanoyl-phosphatidate cytidylyltransferase (rxn10220_c), EC 2.7.7.41
   CTP + 1,2-diisoheptadecanoyl-sn-glycerol 3-phosphate ⇌ PPi + H+ + CDP-1,2-diisoheptadecanoylglycerol  (cytosol)
   Genes: 1590_._234_._peg_._134

65. isoheptadecanoyl-CDPdiacylglycerol-serine O-phosphatidyltransferase (rxn10226_c), EC 2.7.8.8
   L-Serine + CDP-1,2-diisoheptadecanoylglycerol → CMP + 2 H+ + Diisoheptadecanoylphosphatidylserine  (cytosol)

66. isoheptadecanoyl-phosphatidylserine decarboxylase (rxn10232_c), EC 4.1.1.65
   2 H+ + Diisoheptadecanoylphosphatidylserine → CO2 + Diisoheptadecanoylphosphatidylethanolamine  (cytosol)

67. isoheptadecanoyl-phosphatidic acid phosphatase (rxn10238_c), EC 3.1.3.4
   H2O + 1,2-diisoheptadecanoyl-sn-glycerol 3-phosphate → Phosphate + H+ + 1,2-Diisoheptadecanoyl-sn-glycerol  (cytosol)

68. isoheptadecanoyl-UDP-glucosyltransferase (monoglucosyl) (rxn10283_c)
   UDP-glucose + 1,2-Diisoheptadecanoyl-sn-glycerol → UDP + Monoglucosyl-1,2 diisoheptadecanoylglycerol  (cytosol)

69. isoheptadecanoyl-UDP-glucosyltransferase (diglucosyl) (rxn10274_c)
   UDP-glucose + Monoglucosyl-1,2 diisoheptadecanoylglycerol → UDP + Diglucosyl-1,2 diisoheptadecanoylglycerol  (cytosol)

70. isoheptadecanoyl-lipoteichoic acid synthesis (n=24), linked, unsubstituted (rxn10292_c), EC 2.7.8.12
   24 CDPglycerol + Diglucosyl-1,2 diisoheptadecanoylglycerol → 24 CMP + 24 H+ + Isoheptadecanoyllipoteichoic acid (n=24), linked, unsubstituted  (cytosol)

71. isoheptadecanoyl-lipoteichoic acid synthesis (n=24), linked, glucose substituted (rxn10301_c), EC 2.4.1.52
   24 UDP-glucose + Isoheptadecanoyllipoteichoic acid (n=24), linked, unsubstituted ⇌ 24 UDP + Isoheptadecanoyllipoteichoic acid (n=24), linked, glucose substituted  (cytosol)
   Genes: 1590_._234_._peg_._2893 or 1590_._234_._peg_._2898 or 1590_._234_._peg_._2899 or 1590_._234_._peg_._2901

72. isoheptadecanoyl-lipoteichoic acid synthesis (n=24), unlinked, D-alanine substituted (rxn10319_c)
   24 ATP + 24 D-Alanine + Isoheptadecanoyllipoteichoic acid (n=24), linked, unsubstituted → 24 PPi + 24 AMP + 48 H+ + Isoheptadecanoyllipoteichoic acid (n=24), linked, D-alanine substituted  (cytosol)
   Genes: 1590_._234_._peg_._164

73. isoheptadecanoyl-lipoteichoic acid synthesis (n=24), linked, N-acetylglucosamine substituted (rxn10310_c), EC 2.7.8.-
   24 UDP-N-acetylglucosamine + Isoheptadecanoyllipoteichoic acid (n=24), linked, unsubstituted → 24 UDP + Isoheptadecanoyllipoteichoic acid (n=24), linked, N-acetyl-D-glucosamine  (cytosol)

74. Lysophospholipase L2 (2-acylglycerophosphotidate, n-C18:0) (rxn08822_c), EC 3.1.1.5
   2 H+ + Glycerol-3-phosphate + ocdca → H2O + 2-octadecanoyl-sn-glycerol 3-phosphate  (cytosol)

75. Phospholipase A1 (phosphatidate, n-C18:0) (periplasm) (rxn09128_c), EC 3.1.1.32
   H+ + ocdca + 2-octadecanoyl-sn-glycerol 3-phosphate → H2O + 1,2-dioctadecanoyl-sn-glycerol 3-phosphate  (cytosol)

76. CDP-diacylglycerol synthetase (n-C18:0) (rxn08311_c), EC 2.7.7.41
   CTP + 1,2-dioctadecanoyl-sn-glycerol 3-phosphate ⇌ PPi + H+ + CDP-1,2-dioctadecanoylglycerol  (cytosol)
   Genes: 1590_._234_._peg_._134

77. Phosphatidate phosphatase (n-C18:0) (rxn09067_c), EC 3.1.3.4
   H2O + 1,2-dioctadecanoyl-sn-glycerol 3-phosphate → Phosphate + H+ + 1,2-Diacyl-sn-glycerol dioctadecanoyl  (cytosol)

78. stearoyl-UDP-glucosyltransferase (monoglucosyl) (rxn10282_c)
   UDP-glucose + 1,2-Diacyl-sn-glycerol dioctadecanoyl → UDP + Monoglucosyl-1,2 distearoylglycerol  (cytosol)

79. stearoyl-UDP-glucosyltransferase (diglucosyl) (rxn10273_c)
   UDP-glucose + Monoglucosyl-1,2 distearoylglycerol → UDP + Diglucosyl-1,2 distearoylglycerol  (cytosol)

80. stearoyl-lipoteichoic acid synthesis (n=24), linked, unsubstituted (rxn10291_c), EC 2.7.8.12
   24 CDPglycerol + Diglucosyl-1,2 distearoylglycerol → 24 CMP + 24 H+ + Stearoyllipoteichoic acid (n=24), linked, unsubstituted  (cytosol)

81. stearoyl-lipoteichoic acid synthesis (n=24), linked, glucose substituted (rxn10300_c), EC 2.4.1.52
   24 UDP-glucose + Stearoyllipoteichoic acid (n=24), linked, unsubstituted ⇌ 24 UDP + Stearoyllipoteichoic acid (n=24), linked, glucose substituted  (cytosol)
   Genes: 1590_._234_._peg_._2893 or 1590_._234_._peg_._2898 or 1590_._234_._peg_._2899 or 1590_._234_._peg_._2901

82. stearoyl-lipoteichoic acid synthesis (n=24), unlinked, D-alanine substituted (rxn10318_c)
   24 ATP + 24 D-Alanine + Stearoyllipoteichoic acid (n=24), linked, unsubstituted → 24 PPi + 24 AMP + 48 H+ + Stearoyllipoteichoic acid (n=24), linked, D-alanine substituted  (cytosol)
   Genes: 1590_._234_._peg_._164

83. stearoyl-lipoteichoic acid synthesis (n=24), linked, N-acetylglucosamine substituted (rxn10309_c), EC 2.7.8.-
   24 UDP-N-acetylglucosamine + Stearoyllipoteichoic acid (n=24), linked, unsubstituted → 24 UDP + Stearoyllipoteichoic acid (n=24), linked, N-acetyl-D-glucosamine  (cytosol)

84. anteisoheptadecanoyl-glycerol-3-phosphate O-acyltransferase (rxn10206_c), EC 2.3.1.15
   Glycerol-3-phosphate + fa12coa → CoA + 1-anteisoheptadecanoyl-sn-glycerol 3-phosphate  (cytosol)

85. anteisoheptadecanoyl-CDPdiacylglycerol-serine O-phosphatidyltransferase (rxn10227_c), EC 2.7.8.8
   L-Serine + CDP-1,2-dianteisoheptadecanoylglycerol → CMP + 2 H+ + Dianteisoheptadecanoylphosphatidylserine  (cytosol)

86. anteisoheptadecanoyl-phosphatidylserine decarboxylase (rxn10233_c), EC 4.1.1.65
   2 H+ + Dianteisoheptadecanoylphosphatidylserine → CO2 + Dianteisoheptadecanoylphosphatidylethanolamine  (cytosol)

87. anteisoheptadecanoyl-phosphatidic acid phosphatase (rxn10239_c), EC 3.1.3.4
   H2O + 1,2-dianteisoheptadecanoyl-sn-glycerol 3-phosphate → Phosphate + H+ + 1,2-Dianteisoheptadecanoyl-sn-glycerol  (cytosol)

88. anteisoheptadecanoyl-UDP-glucosyltransferase (monoglucosyl) (rxn10284_c)
   UDP-glucose + 1,2-Dianteisoheptadecanoyl-sn-glycerol → UDP + Monoglucosyl-1,2 dianteisoheptadecanoylglycerol  (cytosol)

89. anteisoheptadecanoyl-UDP-glucosyltransferase (diglucosyl) (rxn10275_c)
   UDP-glucose + Monoglucosyl-1,2 dianteisoheptadecanoylglycerol → UDP + Diglucosyl-1,2 dianteisoheptadecanoylglycerol  (cytosol)

90. anteisoheptadecanoyl-lipoteichoic acid synthesis (n=24), linked, unsubstituted (rxn10293_c), EC 2.7.8.12
   24 CDPglycerol + Diglucosyl-1,2 dianteisoheptadecanoylglycerol → 24 CMP + 24 H+ + Anteisoheptadecanoyllipoteichoic acid (n=24), linked, unsubstituted  (cytosol)

91. anteisoheptadecanoyl-lipoteichoic acid synthesis (n=24), linked, glucose substituted (rxn10302_c), EC 2.4.1.52
   24 UDP-glucose + Anteisoheptadecanoyllipoteichoic acid (n=24), linked, unsubstituted ⇌ 24 UDP + Anteisoheptadecanoyllipoteichoic acid (n=24), linked, glucose substituted  (cytosol)
   Genes: 1590_._234_._peg_._2893 or 1590_._234_._peg_._2898 or 1590_._234_._peg_._2899 or 1590_._234_._peg_._2901

92. anteisoheptadecanoyl-lipoteichoic acid synthesis (n=24), unlinked, D-alanine substituted (rxn10320_c)
   24 ATP + 24 D-Alanine + Anteisoheptadecanoyllipoteichoic acid (n=24), linked, unsubstituted → 24 PPi + 24 AMP + 48 H+ + Anteisoheptadecanoyllipoteichoic acid (n=24), linked, D-alanine substituted  (cytosol)
   Genes: 1590_._234_._peg_._164

93. anteisoheptadecanoyl-lipoteichoic acid synthesis (n=24), linked, N-acetylglucosamine substituted (rxn10311_c), EC 2.7.8.-
   24 UDP-N-acetylglucosamine + Anteisoheptadecanoyllipoteichoic acid (n=24), linked, unsubstituted → 24 UDP + Anteisoheptadecanoyllipoteichoic acid (n=24), linked, N-acetyl-D-glucosamine  (cytosol)

94. 12-methyl-tetra-decanoyl-ACP:[acyl-carrier-protein] transferase (rxn05451_c), EC 2.3.1.0
   CoA + 2 H+ + 12-methyl-tetra-decanoyl-ACP ⇌ fa4coa + ACP  (cytosol)
   Genes: 1590_._234_._peg_._1067

95. 12-methyl-tridecanoyl-ACP:[acyl-carrier-protein] transferase (rxn05455_c), EC 2.3.1.0
   CoA + 2 H+ + 12-methyl-tridecanoyl-ACP ⇌ fa1coa + ACP  (cytosol)
   Genes: 1590_._234_._peg_._1067

96. 15-methyl-hexa-decanoyl-ACP:[acyl-carrier-protein] transferase (rxn05454_c), EC 2.3.1.0
   CoA + 2 H+ + 15-methyl-hexa-decanoyl-ACP ⇌ fa11coa + ACP  (cytosol)
   Genes: 1590_._234_._peg_._1067

97. 14-methyl-pentadecanoyl-ACP:[acyl-carrier-protein] transferase (rxn05456_c), EC 2.3.1.0
   CoA + 2 H+ + 14-methyl-pentadecanoyl-ACP ⇌ fa6coa + ACP  (cytosol)
   Genes: 1590_._234_._peg_._1067

98. 3-methylbutanoyl-CoA:[acyl-carrier-protein] transferase (rxn05383_c), EC 2.3.1.0
   Isovaleryl-CoA + ACP ⇌ CoA + H+ + isovaleryl-ACP  (cytosol)
   Genes: 1590_._234_._peg_._1067

99. 3-methylbutanoyl-ACP:malonyl-[acyl-carrier-protein] C-acyltransferase (decarboxylating) (rxn05384_c), EC 2.3.1.0
   Malonyl-acyl-carrierprotein- + isovaleryl-ACP → CO2 + ACP + 5-methyl-3-oxo-hexanoyl-ACP  (cytosol)
   Genes: (1590_._234_._peg_._1065 or 1590_._234_._peg_._1757) and 1590_._234_._peg_._1069

100. 5-methyl-3-oxo-hexanoyl-ACP:NADP+ oxidoreductase (rxn05385_c), EC 1.1.1.0
   NADPH + H+ + 5-methyl-3-oxo-hexanoyl-ACP → NADP + 5-methyl-3-hydroxy-hexanoyl-ACP  (cytosol)

101. 5-methyl-3-hydroxy-hexanoyl-ACP hydro-lyase (rxn05386_c), EC 4.2.1.0
   5-methyl-3-hydroxy-hexanoyl-ACP → H2O + 5-methyl-trans-hex-2-enoyl-ACP  (cytosol)

102. 5-methyl-trans-hex-2-enoyl-ACP:NAD+ oxidoreductase (A-specific) (rxn05439_c), EC 1.3.1.0
   NADH + H+ + 5-methyl-trans-hex-2-enoyl-ACP → NAD + 5-methyl-hexanoyl-ACP  (cytosol)
   Genes: 1590_._234_._peg_._1075

103. 5-methyl-hexanoyl-ACP:malonyl-[acyl-carrier-protein] C-acyltransferase (decarboxylating) (rxn05388_c), EC 2.3.1.0
   Malonyl-acyl-carrierprotein- + 5-methyl-hexanoyl-ACP → CO2 + ACP + 7-methyl-3-oxo-octanoyl-ACP  (cytosol)
   Genes: (1590_._234_._peg_._1065 or 1590_._234_._peg_._1757) and 1590_._234_._peg_._1069

104. 7-methyl-3-oxo-octanoyl-ACP:NADP+ oxidoreductase (rxn05389_c), EC 1.1.1.0
   NADPH + H+ + 7-methyl-3-oxo-octanoyl-ACP → NADP + 7-methyl-3-hydroxy-octanoyl-ACP  (cytosol)

105. 7-methyl-3-hydroxy-octanoyl-ACP hydro-lyase (rxn05390_c), EC 4.2.1.0
   7-methyl-3-hydroxy-octanoyl-ACP → H2O + 7-methyl-trans-oct-2-enoyl-ACP  (cytosol)

106. 7-methyl-trans-oct-2-enoyl-ACP:NAD+ oxidoreductase (A-specific) (rxn05440_c), EC 1.3.1.0
   NADH + H+ + 7-methyl-trans-oct-2-enoyl-ACP → NAD + 7-methyl-octanoyl-ACP  (cytosol)
   Genes: 1590_._234_._peg_._1075

107. 7-methyl-octanoyl-ACP:malonyl-[acyl-carrier-protein] C-acyltransferase (decarboxylating) (rxn05392_c), EC 2.3.1.0
   Malonyl-acyl-carrierprotein- + 7-methyl-octanoyl-ACP → CO2 + ACP + 9-methyl-3-oxo-decanoyl-ACP  (cytosol)
   Genes: (1590_._234_._peg_._1065 or 1590_._234_._peg_._1757) and 1590_._234_._peg_._1069

108. 9-methyl-3-oxo-decanoyl-ACP:NADP+ oxidoreductase (rxn05393_c), EC 1.1.1.0
   NADPH + H+ + 9-methyl-3-oxo-decanoyl-ACP → NADP + 9-methyl-3-hydroxy-decanoyl-ACP  (cytosol)

109. 9-methyl-3-hydroxy-decanoyl-ACP hydro-lyase (rxn05394_c), EC 4.2.1.0
   9-methyl-3-hydroxy-decanoyl-ACP → H2O + 9-methyl-trans-dec-2-enoyl-ACP  (cytosol)

110. 9-methyl-trans-dec-2-enoyl-ACP:NAD+ oxidoreductase (A-specific) (rxn05441_c), EC 1.3.1.0
   NADH + H+ + 9-methyl-trans-dec-2-enoyl-ACP → NAD + 9-methyl-decanoyl-ACP  (cytosol)
   Genes: 1590_._234_._peg_._1075

111. 9-methyl-decanoyl-ACP:malonyl-[acyl-carrier-protein] C-acyltransferase (decarboxylating) (rxn05396_c), EC 2.3.1.0
   Malonyl-acyl-carrierprotein- + 9-methyl-decanoyl-ACP → CO2 + ACP + 11-methyl-3-oxo-dodecanoyl-ACP  (cytosol)
   Genes: (1590_._234_._peg_._1065 or 1590_._234_._peg_._1757) and 1590_._234_._peg_._1069

112. 11-methyl-3-oxo-dodecanoyl-ACP:NADP+ oxidoreductase (rxn05397_c), EC 1.1.1.0
   NADPH + H+ + 11-methyl-3-oxo-dodecanoyl-ACP → NADP + 11-methyl-3-hydroxy-dodecanoyl-ACP  (cytosol)

113. 11-methyl-3-hydroxy-dodecanoyl-ACP hydro-lyase (rxn05398_c), EC 4.2.1.0
   11-methyl-3-hydroxy-dodecanoyl-ACP → H2O + 11-methyl-trans-dodec-2-enoyl-ACP  (cytosol)

114. 11-methyl-trans-dodec-2-enoyl-ACP:NAD+ oxidoreductase (A-specific) (rxn05442_c), EC 1.3.1.0
   NADH + H+ + 11-methyl-trans-dodec-2-enoyl-ACP → NAD + 11-methyl-dodecanoyl-ACP  (cytosol)
   Genes: 1590_._234_._peg_._1075

115. 11-methyl-dodecanoyl-ACP:malonyl-[acyl-carrier-protein] C-acyltransferase (decarboxylating) (rxn05400_c), EC 2.3.1.0
   Malonyl-acyl-carrierprotein- + 11-methyl-dodecanoyl-ACP → CO2 + ACP + 13-methyl-3-oxo-tetra-decanoyl-ACP  (cytosol)
   Genes: (1590_._234_._peg_._1065 or 1590_._234_._peg_._1757) and 1590_._234_._peg_._1069

116. 13-methyl-3-oxo-tetra-decanoyl-ACP:NADP+ oxidoreductase (rxn05401_c), EC 1.1.1.0
   NADPH + H+ + 13-methyl-3-oxo-tetra-decanoyl-ACP → NADP + 13-methyl-3-hydroxy-tetra-decanoyl-ACP  (cytosol)

117. 13-methyl-3-hydroxy-tetra-decanoyl-ACP hydro-lyase (rxn05402_c), EC 4.2.1.0
   13-methyl-3-hydroxy-tetra-decanoyl-ACP → H2O + 13-methyl-trans-tetra-dec-2-enoyl-ACP  (cytosol)

118. 13-methyl-trans-tetra-dec-2-enoyl-ACP:NAD+ oxidoreductase (A-specific) (rxn05443_c), EC 1.3.1.0
   NADH + H+ + 13-methyl-trans-tetra-dec-2-enoyl-ACP → NAD + 13-methyl-tetra-decanoyl-ACP  (cytosol)
   Genes: 1590_._234_._peg_._1075

119. 13-methyl-tetra-decanoyl-ACP:malonyl-[acyl-carrier-protein] C-acyltransferase (decarboxylating) (rxn05404_c), EC 2.3.1.0
   Malonyl-acyl-carrierprotein- + 13-methyl-tetra-decanoyl-ACP → CO2 + ACP + 15-methyl-3-oxo-hexa-decanoyl-ACP  (cytosol)
   Genes: (1590_._234_._peg_._1065 or 1590_._234_._peg_._1757) and 1590_._234_._peg_._1069

120. 15-methyl-3-oxo-hexa-decanoyl-ACP:NADP+ oxidoreductase (rxn05405_c), EC 1.1.1.0
   NADPH + H+ + 15-methyl-3-oxo-hexa-decanoyl-ACP → NADP + 15-methyl-3-hydroxy-hexa-decanoyl-ACP  (cytosol)

121. 15-methyl-3-hydroxy-hexa-decanoyl-ACP hydro-lyase (rxn05406_c), EC 4.2.1.0
   15-methyl-3-hydroxy-hexa-decanoyl-ACP → H2O + 15-methyl-trans-hexa-dec-2-enoyl-ACP  (cytosol)

122. 15-methyl-trans-hexa-dec-2-enoyl-ACP:NAD+ oxidoreductase (A-specific) (rxn05444_c), EC 1.3.1.0
   NADH + H+ + 15-methyl-trans-hexa-dec-2-enoyl-ACP → NAD + 15-methyl-hexa-decanoyl-ACP  (cytosol)
   Genes: 1590_._234_._peg_._1075

123. 4-methyl-3-oxo-hexanoyl-ACP:NADP+ oxidoreductase (rxn05360_c), EC 1.1.1.0
   NADPH + H+ + 4-methyl-3-oxo-hexanoyl-ACP → NADP + 4-methyl-3-hydroxy-hexanoyl-ACP  (cytosol)

124. 4-methyl-3-hydroxy-hexanoyl-ACP hydro-lyase (rxn05361_c), EC 4.2.1.0
   4-methyl-3-hydroxy-hexanoyl-ACP → H2O + 4-methyl-trans-hex-2-enoyl-ACP  (cytosol)

125. 4-methyl-trans-hex-2-enoyl-ACP:NAD+ oxidoreductase (A-specific) (rxn05433_c), EC 1.3.1.0
   NADH + H+ + 4-methyl-trans-hex-2-enoyl-ACP → NAD + 4-methyl-hexanoyl-ACP  (cytosol)
   Genes: 1590_._234_._peg_._1075

126. 4-methyl-hexanoyl-ACP:malonyl-[acyl-carrier-protein] C-acyltransferase (decarboxylating) (rxn05363_c), EC 2.3.1.0
   Malonyl-acyl-carrierprotein- + 4-methyl-hexanoyl-ACP → CO2 + ACP + 6-methyl-3-oxo-octanoyl-ACP  (cytosol)
   Genes: (1590_._234_._peg_._1065 or 1590_._234_._peg_._1757) and 1590_._234_._peg_._1069

127. 6-methyl-3-oxo-octanoyl-ACP:NADP+ oxidoreductase (rxn05364_c), EC 1.1.1.0
   NADPH + H+ + 6-methyl-3-oxo-octanoyl-ACP → NADP + 6-methyl-3-hydroxy-octanoyl-ACP  (cytosol)

128. 6-methyl-3-hydroxy-octanoyl-ACP hydro-lyase (rxn05365_c), EC 4.2.1.0
   6-methyl-3-hydroxy-octanoyl-ACP → H2O + 6-methyl-trans-oct-2-enoyl-ACP  (cytosol)

129. 6-methyl-trans-oct-2-enoyl-ACP:NAD+ oxidoreductase (A-specific) (rxn05434_c), EC 1.3.1.0
   NADH + H+ + 6-methyl-trans-oct-2-enoyl-ACP → NAD + 6-methyl-octanoyl-ACP  (cytosol)
   Genes: 1590_._234_._peg_._1075

130. 6-methyl-octanoyl-ACP:malonyl-[acyl-carrier-protein] C-acyltransferase (decarboxylating) (rxn05367_c), EC 2.3.1.0
   Malonyl-acyl-carrierprotein- + 6-methyl-octanoyl-ACP → CO2 + ACP + 8-methyl-3-oxo-decanoyl-ACP  (cytosol)
   Genes: (1590_._234_._peg_._1065 or 1590_._234_._peg_._1757) and 1590_._234_._peg_._1069

131. 8-methyl-3-oxo-decanoyl-ACP:NADP+ oxidoreductase (rxn05368_c), EC 1.1.1.0
   NADPH + H+ + 8-methyl-3-oxo-decanoyl-ACP → NADP + 8-methyl-3-hydroxy-decanoyl-ACP  (cytosol)

132. 8-methyl-3-hydroxy-decanoyl-ACP hydro-lyase (rxn05369_c), EC 4.2.1.0
   8-methyl-3-hydroxy-decanoyl-ACP → H2O + 8-methyl-trans-dec-2-enoyl-ACP  (cytosol)

133. 8-methyl-trans-dec-2-enoyl-ACP:NAD+ oxidoreductase (A-specific) (rxn05435_c), EC 1.3.1.0
   NADH + H+ + 8-methyl-trans-dec-2-enoyl-ACP → NAD + 8-methyl-decanoyl-ACP  (cytosol)
   Genes: 1590_._234_._peg_._1075

134. 8-methyl-decanoyl-ACP:malonyl-[acyl-carrier-protein] C-acyltransferase (decarboxylating) (rxn05371_c), EC 2.3.1.0
   Malonyl-acyl-carrierprotein- + 8-methyl-decanoyl-ACP → CO2 + ACP + 10-methyl-3-oxo-dodecanoyl-ACP  (cytosol)
   Genes: (1590_._234_._peg_._1065 or 1590_._234_._peg_._1757) and 1590_._234_._peg_._1069

135. 10-methyl-3-oxo-dodecanoyl-ACP:NADP+ oxidoreductase (rxn05372_c), EC 1.1.1.0
   NADPH + H+ + 10-methyl-3-oxo-dodecanoyl-ACP → NADP + 10-methyl-3-hydroxy-dodecanoyl-ACP  (cytosol)

136. 10-methyl-3-hydroxy-dodecanoyl-ACP hydro-lyase (rxn05373_c), EC 4.2.1.0
   10-methyl-3-hydroxy-dodecanoyl-ACP → H2O + 10-methyl-trans-dodec-2-enoyl-ACP  (cytosol)

137. 10-methyl-trans-dodec-2-enoyl-ACP:NAD+ oxidoreductase (A-specific) (rxn05436_c), EC 1.3.1.0
   NADH + H+ + 10-methyl-trans-dodec-2-enoyl-ACP → NAD + 10-methyl-dodecanoyl-ACP  (cytosol)
   Genes: 1590_._234_._peg_._1075

138. 10-methyl-dodecanoyl-ACP:malonyl-[acyl-carrier-protein] C-acyltransferase (decarboxylating) (rxn05375_c), EC 2.3.1.0
   Malonyl-acyl-carrierprotein- + 10-methyl-dodecanoyl-ACP → CO2 + ACP + 12-methyl-3-oxo-tetra-decanoyl-ACP  (cytosol)
   Genes: (1590_._234_._peg_._1065 or 1590_._234_._peg_._1757) and 1590_._234_._peg_._1069

139. 12-methyl-3-oxo-tetra-decanoyl-ACP:NADP+ oxidoreductase (rxn05376_c), EC 1.1.1.0
   NADPH + H+ + 12-methyl-3-oxo-tetra-decanoyl-ACP → NADP + 12-methyl-3-hydroxy-tetra-decanoyl-ACP  (cytosol)

140. 12-methyl-3-hydroxy-tetra-decanoyl-ACP hydro-lyase (rxn05377_c), EC 4.2.1.0
   12-methyl-3-hydroxy-tetra-decanoyl-ACP → H2O + 12-methyl-trans-tetra-dec-2-enoyl-ACP  (cytosol)

141. 12-methyl-trans-tetra-dec-2-enoyl-ACP:NAD+ oxidoreductase (A-specific) (rxn05437_c), EC 1.3.1.0
   NADH + H+ + 12-methyl-trans-tetra-dec-2-enoyl-ACP → NAD + 12-methyl-tetra-decanoyl-ACP  (cytosol)
   Genes: 1590_._234_._peg_._1075